One subsystem of AGORA2 Helicobacter pylori R056a, a genome-scale metabolic model of Helicobacter pylori R056a, version 2.01: 99 reactions and 6 genes.
Reactions are grouped by the subsystem they have in other AGORA2 strains.

reaction | equation | compartment | EC | gene rule | PMID
2-methylpropionyl-ACPmalonyl-[acyl-carrier-protein] C-acyltransferase (decarboxylating) | 2-methylpropionyl-ACP,isobutyryl-ACP + H+ + Malonyl-[acyl-carrier protein] → 4-methyl-3-oxo-pentanoyl-ACP + acyl carrier protein + CO2 | cytoplasm | 2.3.1.41 | OUS_RS06975 and OUS_RS04680 | -
4-methyl-3-oxo-pentanoyl-ACPNADP+ oxidoreductase | 4-methyl-3-oxo-pentanoyl-ACP + H+ + NADPH ⇌ 4-methyl-3-hydroxy-pentanoyl-ACP + NADP+ | cytoplasm | 1.1.1.100 | OUS_RS06985 or OUS_RS05810 | -
3-methylbutanoyl-ACPmalonyl-[acyl-carrier-protein] C-acyltransferase (decarboxylating) | 3-methylbutanoyl-ACP,isovaleryl-ACP + H+ + Malonyl-[acyl-carrier protein] → 5-methyl-3-oxo-hexanoyl-ACP + acyl carrier protein + CO2 | cytoplasm | 2.3.1.41 | OUS_RS04680 and OUS_RS06975 | -
5-methyl-3-oxo-hexanoyl-ACPNADP+ oxidoreductase | 5-methyl-3-oxo-hexanoyl-ACP + H+ + NADPH ⇌ 5-methyl-3-hydroxy-hexanoyl-ACP + NADP+ | cytoplasm | 1.1.1.100 | OUS_RS05810 or OUS_RS06985 | -
5-methyl-3-hydroxy-hexanoyl-ACP hydro-lyase | 5-methyl-3-hydroxy-hexanoyl-ACP → 5-methyl-trans-hex-2-enoyl-ACP + H2O | cytoplasm | 4.2.1.59 | - | -
5-methyl-trans-hex-2-enoyl-ACPNAD+ oxidoreductase (A-specific) | 5-methyl-trans-hex-2-enoyl-ACP + H+ + NADH → 5-methyl-hexanoyl-ACP + NAD+ | cytoplasm | 1.3.1.9 | OUS_RS04645 | -
5-methyl-hexanoyl-ACPmalonyl-[acyl-carrier-protein] C-acyltransferase (decarboxylating) | 5-methyl-hexanoyl-ACP + H+ + Malonyl-[acyl-carrier protein] → 7-methyl-3-oxo-octanoyl-ACP + acyl carrier protein + CO2 | cytoplasm | 2.3.1.41 | OUS_RS04680 and OUS_RS06975 | -
7-methyl-3-oxo-octanoyl-ACPNADP+ oxidoreductase | 7-methyl-3-oxo-octanoyl-ACP + H+ + NADPH ⇌ 7-methyl-3-hydroxy-octanoyl-ACP + NADP+ | cytoplasm | 1.1.1.100 | OUS_RS05810 or OUS_RS06985 | -
7-methyl-3-hydroxy-octanoyl-ACP hydro-lyase | 7-methyl-3-hydroxy-octanoyl-ACP → 7-methyl-trans-oct-2-enoyl-ACP + H2O | cytoplasm | 4.2.1.59 | - | -
7-methyl-trans-oct-2-enoyl-ACPNAD+ oxidoreductase (A-specific) | 7-methyl-trans-oct-2-enoyl-ACP + H+ + NADH → 7-methyl-octanoyl-ACP + NAD+ | cytoplasm | 1.3.1.9 | OUS_RS04645 | -
7-methyl-octanoyl-ACPmalonyl-[acyl-carrier-protein] C-acyltransferase (decarboxylating) | 7-methyl-octanoyl-ACP + H+ + Malonyl-[acyl-carrier protein] → 9-methyl-3-oxo-decanoyl-ACP + acyl carrier protein + CO2 | cytoplasm | 2.3.1.41 | OUS_RS06975 and OUS_RS04680 | -
9-methyl-3-oxo-decanoyl-ACPNADP+ oxidoreductase | 9-methyl-3-oxo-decanoyl-ACP + H+ + NADPH ⇌ 9-methyl-3-hydroxy-decanoyl-ACP + NADP+ | cytoplasm | 1.1.1.100 | OUS_RS05810 or OUS_RS06985 | -
9-methyl-3-hydroxy-decanoyl-ACP hydro-lyase | 9-methyl-3-hydroxy-decanoyl-ACP → 9-methyl-trans-dec-2-enoyl-ACP + H2O | cytoplasm | 4.2.1.59 | - | -
9-methyl-trans-dec-2-enoyl-ACPNAD+ oxidoreductase (A-specific) | 9-methyl-trans-dec-2-enoyl-ACP + H+ + NADH → 9-methyl-decanoyl-ACP + NAD+ | cytoplasm | 1.3.1.9 | OUS_RS04645 | -
9-methyl-decanoyl-ACPmalonyl-[acyl-carrier-protein] C-acyltransferase (decarboxylating) | 9-methyl-decanoyl-ACP + H+ + Malonyl-[acyl-carrier protein] → 11-methyl-3-oxo-dodecanoyl-ACP + acyl carrier protein + CO2 | cytoplasm | 2.3.1.41 | OUS_RS06975 and OUS_RS04680 | -
11-methyl-3-oxo-dodecanoyl-ACPNADP+ oxidoreductase | 11-methyl-3-oxo-dodecanoyl-ACP + H+ + NADPH ⇌ 11-methyl-3-hydroxy-dodecanoyl-ACP + NADP+ | cytoplasm | 1.1.1.100 | OUS_RS05810 or OUS_RS06985 | -
11-methyl-3-hydroxy-dodecanoyl-ACP hydro-lyase | 11-methyl-3-hydroxy-dodecanoyl-ACP → 11-methyl-trans-dodec-2-enoyl-ACP + H2O | cytoplasm | 4.2.1.59 | - | -
11-methyl-trans-dodec-2-enoyl-ACPNAD+ oxidoreductase (A-specific) | 11-methyl-trans-dodec-2-enoyl-ACP + H+ + NADH → 11-methyl-dodecanoyl-ACP + NAD+ | cytoplasm | 1.3.1.9 | OUS_RS04645 | -
11-methyl-dodecanoyl-ACPmalonyl-[acyl-carrier-protein] C-acyltransferase (decarboxylating) | 11-methyl-dodecanoyl-ACP + H+ + Malonyl-[acyl-carrier protein] → 13-methyl-3-oxo-tetra-decanoyl-ACP + acyl carrier protein + CO2 | cytoplasm | 2.3.1.41 | OUS_RS04680 and OUS_RS06975 | -
13-methyl-3-oxo-tetra-decanoyl-ACPNADP+ oxidoreductase | 13-methyl-3-oxo-tetra-decanoyl-ACP + H+ + NADPH ⇌ 13-methyl-3-hydroxy-tetra-decanoyl-ACP + NADP+ | cytoplasm | 1.1.1.100 | OUS_RS05810 or OUS_RS06985 | -
13-methyl-3-hydroxy-tetra-decanoyl-ACP hydro-lyase | 13-methyl-3-hydroxy-tetra-decanoyl-ACP → 13-methyl-trans-tetra-dec-2-enoyl-ACP + H2O | cytoplasm | 4.2.1.59 | - | -
13-methyl-trans-tetra-dec-2-enoyl-ACPNAD+ oxidoreductase (A-specific) | 13-methyl-trans-tetra-dec-2-enoyl-ACP + H+ + NADH → 13-methyl-tetra-decanoyl-ACP + NAD+ | cytoplasm | 1.3.1.9 | OUS_RS04645 | -
13-methyl-tetra-decanoyl-ACPmalonyl-[acyl-carrier-protein] C-acyltransferase (decarboxylating) | 13-methyl-tetra-decanoyl-ACP + H+ + Malonyl-[acyl-carrier protein] → 15-methyl-3-oxo-hexa-decanoyl-ACP + acyl carrier protein + CO2 | cytoplasm | 2.3.1.41 | OUS_RS04680 and OUS_RS06975 | -
15-methyl-3-oxo-hexa-decanoyl-ACPNADP+ oxidoreductase | 15-methyl-3-oxo-hexa-decanoyl-ACP + H+ + NADPH ⇌ 15-methyl-3-hydroxy-hexa-decanoyl-ACP + NADP+ | cytoplasm | 1.1.1.100 | OUS_RS06985 or OUS_RS05810 | -
15-methyl-3-hydroxy-hexa-decanoyl-ACP hydro-lyase | 15-methyl-3-hydroxy-hexa-decanoyl-ACP → 15-methyl-trans-hexa-dec-2-enoyl-ACP + H2O | cytoplasm | 4.2.1.59 | - | -
15-methyl-trans-hexa-dec-2-enoyl-ACPNAD+ oxidoreductase (A-specific) | 15-methyl-trans-hexa-dec-2-enoyl-ACP + H+ + NADH → 15-methyl-hexa-decanoyl-ACP + NAD+ | cytoplasm | 1.3.1.9 | OUS_RS04645 | -
4-methyl-3-oxo-hexanoyl-ACPmalonyl-[acyl-carrier-protein] C-acyltransferase (decarboxylating) | 2-methylbutanoyl-ACP,2-methylbutyryl-ACP + H+ + Malonyl-[acyl-carrier protein] → 4-methyl-3-oxo-hexanoyl-ACP + acyl carrier protein + CO2 | cytoplasm | 2.3.1.41 | OUS_RS06975 and OUS_RS04680 | -
4-methyl-3-oxo-hexanoyl-ACPNADP+ oxidoreductase | 4-methyl-3-oxo-hexanoyl-ACP + H+ + NADPH ⇌ 4-methyl-3-hydroxy-hexanoyl-ACP + NADP+ | cytoplasm | 1.1.1.100 | OUS_RS05810 or OUS_RS06985 | -
4-methyl-3-hydroxy-hexanoyl-ACP hydro-lyase | 4-methyl-3-hydroxy-hexanoyl-ACP → 4-methyl-trans-hex-2-enoyl-ACP + H2O | cytoplasm | 4.2.1.59 | - | -
4-methyl-trans-hex-2-enoyl-ACPNAD+ oxidoreductase (A-specific) | 4-methyl-trans-hex-2-enoyl-ACP + H+ + NADH → 4-methyl-hexanoyl-ACP + NAD+ | cytoplasm | 1.3.1.9 | OUS_RS04645 | -
4-methyl-hexanoyl-ACPmalonyl-[acyl-carrier-protein] C-acyltransferase (decarboxylating) | 4-methyl-hexanoyl-ACP + H+ + Malonyl-[acyl-carrier protein] → 6-methyl-3-oxo-octanoyl-ACP + acyl carrier protein + CO2 | cytoplasm | 2.3.1.41 | OUS_RS06975 and OUS_RS04680 | -
6-methyl-3-oxo-octanoyl-ACPNADP+ oxidoreductase | 6-methyl-3-oxo-octanoyl-ACP + H+ + NADPH ⇌ 6-methyl-3-hydroxy-octanoyl-ACP + NADP+ | cytoplasm | 1.1.1.100 | OUS_RS06985 or OUS_RS05810 | -
6-methyl-3-hydroxy-octanoyl-ACP hydro-lyase | 6-methyl-3-hydroxy-octanoyl-ACP → 6-methyl-trans-oct-2-enoyl-ACP + H2O | cytoplasm | 4.2.1.59 | - | -
6-methyl-trans-oct-2-enoyl-ACPNAD+ oxidoreductase (A-specific) | 6-methyl-trans-oct-2-enoyl-ACP + H+ + NADH → 6-methyl-octanoyl-ACP + NAD+ | cytoplasm | 1.3.1.9 | OUS_RS04645 | -
6-methyl-octanoyl-ACPmalonyl-[acyl-carrier-protein] C-acyltransferase (decarboxylating) | 6-methyl-octanoyl-ACP + H+ + Malonyl-[acyl-carrier protein] → 8-methyl-3-oxo-decanoyl-ACP + acyl carrier protein + CO2 | cytoplasm | 2.3.1.41 | OUS_RS04680 and OUS_RS06975 | -
8-methyl-3-oxo-decanoyl-ACPNADP+ oxidoreductase | 8-methyl-3-oxo-decanoyl-ACP + H+ + NADPH ⇌ 8-methyl-3-hydroxy-decanoyl-ACP + NADP+ | cytoplasm | 1.1.1.100 | OUS_RS05810 or OUS_RS06985 | -
8-methyl-3-hydroxy-decanoyl-ACP hydro-lyase | 8-methyl-3-hydroxy-decanoyl-ACP → 8-methyl-trans-dec-2-enoyl-ACP + H2O | cytoplasm | 4.2.1.59 | - | -
8-methyl-trans-dec-2-enoyl-ACPNAD+ oxidoreductase (A-specific) | 8-methyl-trans-dec-2-enoyl-ACP + H+ + NADH → 8-methyl-decanoyl-ACP + NAD+ | cytoplasm | 1.3.1.9 | OUS_RS04645 | -
8-methyl-decanoyl-ACPmalonyl-[acyl-carrier-protein] C-acyltransferase (decarboxylating) | 8-methyl-decanoyl-ACP + H+ + Malonyl-[acyl-carrier protein] → 10-methyl-3-oxo-dodecanoyl-ACP + acyl carrier protein + CO2 | cytoplasm | 2.3.1.41 | OUS_RS04680 and OUS_RS06975 | -
10-methyl-3-oxo-dodecanoyl-ACPNADP+ oxidoreductase | 10-methyl-3-oxo-dodecanoyl-ACP + H+ + NADPH ⇌ 10-methyl-3-hydroxy-dodecanoyl-ACP + NADP+ | cytoplasm | 1.1.1.100 | OUS_RS05810 or OUS_RS06985 | -
10-methyl-3-hydroxy-dodecanoyl-ACP hydro-lyase | 10-methyl-3-hydroxy-dodecanoyl-ACP → 10-methyl-trans-dodec-2-enoyl-ACP + H2O | cytoplasm | 4.2.1.59 | - | -
10-methyl-trans-dodec-2-enoyl-ACPNAD+ oxidoreductase (A-specific) | 10-methyl-trans-dodec-2-enoyl-ACP + H+ + NADH → 10-methyl-dodecanoyl-ACP + NAD+ | cytoplasm | 1.3.1.9 | OUS_RS04645 | -
10-methyl-dodecanoyl-ACPmalonyl-[acyl-carrier-protein] C-acyltransferase (decarboxylating) | 10-methyl-dodecanoyl-ACP + H+ + Malonyl-[acyl-carrier protein] → 12-methyl-3-oxo-tetra-decanoyl-ACP + acyl carrier protein + CO2 | cytoplasm | 2.3.1.41 | OUS_RS04680 and OUS_RS06975 | -
12-methyl-3-oxo-tetra-decanoyl-ACPNADP+ oxidoreductase | 12-methyl-3-oxo-tetra-decanoyl-ACP + H+ + NADPH ⇌ 12-methyl-3-hydroxy-tetra-decanoyl-ACP + NADP+ | cytoplasm | 1.1.1.100 | OUS_RS05810 or OUS_RS06985 | -
12-methyl-3-hydroxy-tetra-decanoyl-ACP hydro-lyase | 12-methyl-3-hydroxy-tetra-decanoyl-ACP → 12-methyl-trans-tetra-dec-2-enoyl-ACP + H2O | cytoplasm | 4.2.1.59 | - | -
12-methyl-trans-tetra-dec-2-enoyl-ACPNAD+ oxidoreductase (A-specific) | 12-methyl-trans-tetra-dec-2-enoyl-ACP + H+ + NADH → 12-methyl-tetra-decanoyl-ACP + NAD+ | cytoplasm | 1.3.1.9 | OUS_RS04645 | -
12-methyl-tetra-decanoyl-ACPmalonyl-[acyl-carrier-protein] C-acyltransferase (decarboxylating) | 12-methyl-tetra-decanoyl-ACP + H+ + Malonyl-[acyl-carrier protein] → 14-methyl-3-oxo-hexa-decanoyl-ACP + acyl carrier protein + CO2 | cytoplasm | 2.3.1.41 | OUS_RS04680 and OUS_RS06975 | -
14-methyl-3-oxo-hexa-decanoyl-ACPNADP+ oxidoreductase | 14-methyl-3-oxo-hexa-decanoyl-ACP + H+ + NADPH ⇌ 14-methyl-3-hydroxy-hexa-decanoyl-ACP + NADP+ | cytoplasm | 1.1.1.100 | OUS_RS06985 or OUS_RS05810 | -
14-methyl-3-hydroxy-hexa-decanoyl-ACP hydro-lyase | 14-methyl-3-hydroxy-hexa-decanoyl-ACP → 14-methyl-trans-hexa-dec-2-enoyl-ACP + H2O | cytoplasm | 4.2.1.59 | - | -
14-methyl-trans-hexa-dec-2-enoyl-ACPNAD+ oxidoreductase (A-specific) | 14-methyl-trans-hexa-dec-2-enoyl-ACP + H+ + NADH → 14-methyl-hexa-decanoyl-ACP + NAD+ | cytoplasm | 1.3.1.9 | OUS_RS04645 | -
10-methyl-trans-undec-2-enoyl-ACPNAD+ oxidoreductase (A-specific) | 10-methyl-trans-undec-2-enoyl-ACP + H+ + NADH → 10-methyl-undecanoyl-ACP + NAD+ | cytoplasm | 1.3.1.9 | OUS_RS04645 | -
10-methyl-undecanoyl-ACPmalonyl-[acyl-carrier-protein] C-acyltransferase (decarboxylating) | 10-methyl-undecanoyl-ACP + H+ + Malonyl-[acyl-carrier protein] → 12-methyl-3-oxo-tridecanoyl-ACP + acyl carrier protein + CO2 | cytoplasm | 2.3.1.41 | OUS_RS06975 and OUS_RS04680 | -
12-methyl-3-oxo-tridecanoyl-ACPNADP+ oxidoreductase | 12-methyl-3-oxo-tridecanoyl-ACP + H+ + NADPH ⇌ 12-methyl-3-hydroxy-tridecanoyl-ACP + NADP+ | cytoplasm | 1.1.1.100 | OUS_RS06985 or OUS_RS05810 | -
12-methyl-trans-tridec-2-enoyl-ACPNAD+ oxidoreductase (A-specific) | 12-methyl-trans-tridec-2-enoyl-ACP + H+ + NADH → 12-methyl-tridecanoyl-ACP + NAD+ | cytoplasm | 1.3.1.9 | OUS_RS04645 | -
12-methyl-tridecanoyl-ACPmalonyl-[acyl-carrier-protein] C-acyltransferase (decarboxylating) | 12-methyl-tridecanoyl-ACP + H+ + Malonyl-[acyl-carrier protein] → 14-methyl-3-oxo-pentadecanoyl-ACP + acyl carrier protein + CO2 | cytoplasm | 2.3.1.41 | OUS_RS04680 and OUS_RS06975 | -
14-methyl-3-oxo-pentadecanoyl-ACPNADP+ oxidoreductase | 14-methyl-3-oxo-pentadecanoyl-ACP + H+ + NADPH ⇌ 14-methyl-3-hydroxy-pentadecanoyl-ACP + NADP+ | cytoplasm | 1.1.1.100 | OUS_RS05810 or OUS_RS06985 | -
14-methyl-trans-pentadec-2-enoyl-ACPNAD+ oxidoreductase (A-specific) | 14-methyl-trans-pentadec-2-enoyl-ACP + H+ + NADH → 14-methyl-pentadecanoyl-ACP + NAD+ | cytoplasm | 1.3.1.9 | OUS_RS04645 | -
enoyl-[acyl-carrier-protein] reductase (NADH) (n-C16:0) | H+ + NADH + trans-Hexadec-2-enoyl-[acyl-carrier protein] → NAD+ + Palmitoyl-ACP (n-C16:0ACP) | cytoplasm | 1.3.1.9 | OUS_RS04645 | -
3-oxoacyl-[acyl-carrier-protein] synthase (n-C18:0) | H+ + Malonyl-[acyl-carrier protein] + Palmitoyl-ACP (n-C16:0ACP) → 3-Oxooctadecanoyl-[acyl-carrier protein] + acyl carrier protein + CO2 | cytoplasm | 2.3.1.41 | OUS_RS06975 and OUS_RS04680 | -
3-oxoacyl-[acyl-carrier-protein] reductase (n-C18:0) | 3-Oxooctadecanoyl-[acyl-carrier protein] + H+ + NADPH ⇌ (R)-3-Hydroxyoctadecanoyl-[acyl-carrier protein] + NADP+ | cytoplasm | 1.1.1.100 | OUS_RS06985 or OUS_RS05810 | -
enoyl-[acyl-carrier-protein] reductase (NADH) (n-C18:0) | H+ + NADH + trans-octadec-2-enoyl-[acyl-carrier protein] → NAD+ + Octadecanoyl-ACP (n-C18:0ACP) | cytoplasm | 1.3.1.9 | OUS_RS04645 | -
4-methyl-trans-pent-2-enoyl-ACPNAD+ oxidoreductase (A-specific) | 4-methyl-trans-pent-2-enoyl-ACP + H+ + NADH → 4-methyl-pentanoyl-ACP + NAD+ | cytoplasm | 1.3.1.9 | OUS_RS04645 | -
4-methyl-pentanoyl-ACPmalonyl-[acyl-carrier-protein] C-acyltransferase (decarboxylating) | 4-methyl-pentanoyl-ACP + H+ + Malonyl-[acyl-carrier protein] → 6-methyl-3-oxo-heptanoyl-ACP + acyl carrier protein + CO2 | cytoplasm | 2.3.1.41 | OUS_RS04680 and OUS_RS06975 | -
6-methyl-3-oxo-heptanoyl-ACPNADP+ oxidoreductase | 6-methyl-3-oxo-heptanoyl-ACP + H+ + NADPH ⇌ 6-methyl-3-hydroxy-heptanoyl-ACP + NADP+ | cytoplasm | 1.1.1.100 | OUS_RS06985 or OUS_RS05810 | -
6-methyl-trans-hept-2-enoyl-ACPNAD+ oxidoreductase (A-specific) | 6-methyl-trans-hept-2-enoyl-ACP + H+ + NADH → 6-methyl-heptanoyl-ACP + NAD+ | cytoplasm | 1.3.1.9 | OUS_RS04645 | -
6-methyl-heptanoyl-ACPmalonyl-[acyl-carrier-protein] C-acyltransferase (decarboxylating) | 6-methyl-heptanoyl-ACP + H+ + Malonyl-[acyl-carrier protein] → 8-methyl-3-oxo-nonanoyl-ACP + acyl carrier protein + CO2 | cytoplasm | 2.3.1.41 | OUS_RS06975 and OUS_RS04680 | -
8-methyl-3-oxo-nonanoyl-ACPNADP+ oxidoreductase | 8-methyl-3-oxo-nonanoyl-ACP + H+ + NADPH ⇌ 8-methyl-3-hydroxy-nonanoyl-ACP + NADP+ | cytoplasm | 1.1.1.100 | OUS_RS05810 or OUS_RS06985 | -
8-methyl-trans-non-2-enoyl-ACPNAD+ oxidoreductase (A-specific) | 8-methyl-trans-non-2-enoyl-ACP + H+ + NADH → 8-methyl-nonanoyl-ACP + NAD+ | cytoplasm | 1.3.1.9 | OUS_RS04645 | -
8-methyl-nonanoyl-ACPmalonyl-[acyl-carrier-protein] C-acyltransferase (decarboxylating) | 8-methyl-nonanoyl-ACP + H+ + Malonyl-[acyl-carrier protein] → 10-methyl-3-oxo-undecanoyl-ACP + acyl carrier protein + CO2 | cytoplasm | 2.3.1.41 | OUS_RS04680 and OUS_RS06975 | -
10-methyl-3-oxo-undecanoyl-ACPNADP+ oxidoreductase | 10-methyl-3-oxo-undecanoyl-ACP + H+ + NADPH ⇌ 10-methyl-3-hydroxy-undecanoyl-ACP + NADP+ | cytoplasm | 1.1.1.100 | OUS_RS06985 or OUS_RS05810 | -
Fatty-Acid- Coenzyme A Ligase (Tetradecanoate) | ATP + CoA + tetradecanoate (n-C14:0) → AMP + Diphosphate + Tetradecanoyl-CoA (n-C14:0CoA) | cytoplasm | 6.2.1.3 | - | -
beta-ketoacyl-ACP synthase | Acetyl-ACP + H+ + Malonyl-[acyl-carrier protein] → acyl carrier protein + Acetoacetyl-ACP + CO2 | cytoplasm | 2.3.1.41 | OUS_RS06975 and OUS_RS04680 | -
3-oxoacyl-[acyl-carrier-protein] reductase (n-C4:0) | Acetoacetyl-ACP + H+ + NADPH ⇌ (3R)-3-Hydroxyacyl-[acyl-carrier protein] + NADP+ | cytoplasm | 1.1.1.100 | OUS_RS06985 or OUS_RS05810 or WP_001160861.1 | -
3-hydroxyacyl-[acyl-carrier-protein] dehydratase (n-C4:0) | (3R)-3-Hydroxyacyl-[acyl-carrier protein] → But-2-enoyl-[acyl-carrier protein] + H2O | cytoplasm | 4.2.1.59 | - | -
enoyl-[acyl-carrier-protein] reductase (NADH) (n-C4:0) | But-2-enoyl-[acyl-carrier protein] + H+ + NADH → Butyryl-ACP (n-C4:0ACP) + NAD+ | cytoplasm | 1.3.1.9 | OUS_RS04645 | -
3-oxoacyl-[acyl-carrier-protein] synthase (n-C6:0) | Butyryl-ACP (n-C4:0ACP) + H+ + Malonyl-[acyl-carrier protein] → 3-Oxohexanoyl-[acyl-carrier protein] + acyl carrier protein + CO2 | cytoplasm | 2.3.1.41 | OUS_RS04680 and OUS_RS06975 | -
3-oxoacyl-[acyl-carrier-protein] reductase (n-C6:0) | 3-Oxohexanoyl-[acyl-carrier protein] + H+ + NADPH ⇌ (R)-3-Hydroxyhexanoyl-[acyl-carrier protein] + NADP+ | cytoplasm | 1.1.1.100 | OUS_RS06985 or OUS_RS05810 or WP_001160861.1 | -
3-hydroxyacyl-[acyl-carrier-protein] dehydratase (n-C6:0) | (R)-3-Hydroxyhexanoyl-[acyl-carrier protein] → H2O + trans-Hex-2-enoyl-[acyl-carrier protein] | cytoplasm | 4.2.1.59 | - | -
enoyl-[acyl-carrier-protein] reductase (NADH) (n-C6:0) | H+ + NADH + trans-Hex-2-enoyl-[acyl-carrier protein] → Hexanoyl-ACP (n-C6:0ACP) + NAD+ | cytoplasm | 1.3.1.9 | OUS_RS04645 | -
3-oxoacyl-[acyl-carrier-protein] synthase (n-C8:0) | H+ + Hexanoyl-ACP (n-C6:0ACP) + Malonyl-[acyl-carrier protein] → 3-Oxooctanoyl-[acyl-carrier protein] + acyl carrier protein + CO2 | cytoplasm | 2.3.1.41 | OUS_RS04680 and OUS_RS06975 | -
3-oxoacyl-[acyl-carrier-protein] reductase (n-C8:0) | 3-Oxooctanoyl-[acyl-carrier protein] + H+ + NADPH ⇌ (R)-3-Hydroxyoctanoyl-[acyl-carrier protein] + NADP+ | cytoplasm | 1.1.1.100 | OUS_RS06985 or OUS_RS05810 or WP_001160861.1 | -
3-hydroxyacyl-[acyl-carrier-protein] dehydratase (n-C8:0) | (R)-3-Hydroxyoctanoyl-[acyl-carrier protein] → H2O + trans-Oct-2-enoyl-[acyl-carrier protein] | cytoplasm | 4.2.1.59 | - | -
enoyl-[acyl-carrier-protein] reductase (NADH) (n-C8:0) | H+ + NADH + trans-Oct-2-enoyl-[acyl-carrier protein] → NAD+ + Octanoyl-ACP (n-C8:0ACP) | cytoplasm | 1.3.1.9 | OUS_RS04645 | -
3-oxoacyl-[acyl-carrier-protein] synthase (n-C10:0) | H+ + Malonyl-[acyl-carrier protein] + Octanoyl-ACP (n-C8:0ACP) → 3-Oxodecanoyl-[acyl-carrier protein] + acyl carrier protein + CO2 | cytoplasm | 2.3.1.41 | OUS_RS06975 and OUS_RS04680 | -
3-oxoacyl-[acyl-carrier-protein] reductase (n-C10:0) | 3-Oxodecanoyl-[acyl-carrier protein] + H+ + NADPH ⇌ (R)-3-Hydroxydecanoyl-[acyl-carrier protein] + NADP+ | cytoplasm | 1.1.1.100 | OUS_RS05810 or OUS_RS06985 or WP_001160861.1 | -
3-hydroxyacyl-[acyl-carrier-protein] dehydratase (n-C10:0) | (R)-3-Hydroxydecanoyl-[acyl-carrier protein] → H2O + trans-Dec-2-enoyl-[acyl-carrier protein] | cytoplasm | 4.2.1.59 | - | -
enoyl-[acyl-carrier-protein] reductase (NADH) (n-C10:0) | H+ + NADH + trans-Dec-2-enoyl-[acyl-carrier protein] → Decanoyl-ACP (n-C10:0ACP) + NAD+ | cytoplasm | 1.3.1.9 | OUS_RS04645 | -
3-oxoacyl-[acyl-carrier-protein] synthase (n-C12:0) | Decanoyl-ACP (n-C10:0ACP) + H+ + Malonyl-[acyl-carrier protein] → 3-Oxododecanoyl-[acyl-carrier protein] + acyl carrier protein + CO2 | cytoplasm | 2.3.1.41 | OUS_RS06975 and OUS_RS04680 | -
3-oxoacyl-[acyl-carrier-protein] reductase (n-C12:0) | 3-Oxododecanoyl-[acyl-carrier protein] + H+ + NADPH ⇌ (R)-3-Hydroxydodecanoyl-[acyl-carrier protein] + NADP+ | cytoplasm | 1.1.1.100 | OUS_RS05810 or OUS_RS06985 or WP_001160861.1 | -
3-hydroxyacyl-[acyl-carrier-protein] dehydratase (n-C12:0) | (R)-3-Hydroxydodecanoyl-[acyl-carrier protein] → H2O + trans-Dodec-2-enoyl-[acyl-carrier protein] | cytoplasm | 4.2.1.59 | - | -
enoyl-[acyl-carrier-protein] reductase (NADH) (n-C12:0) | H+ + NADH + trans-Dodec-2-enoyl-[acyl-carrier protein] → Dodecanoyl-ACP (n-C12:0ACP) + NAD+ | cytoplasm | 1.3.1.9 | OUS_RS04645 | -
3-oxoacyl-[acyl-carrier-protein] synthase (n-C14:0) | Dodecanoyl-ACP (n-C12:0ACP) + H+ + Malonyl-[acyl-carrier protein] → 3-Oxotetradecanoyl-[acyl-carrier protein] + acyl carrier protein + CO2 | cytoplasm | 2.3.1.41 | OUS_RS04680 and OUS_RS06975 | -
3-oxoacyl-[acyl-carrier-protein] reductase (n-C14:0) | 3-Oxotetradecanoyl-[acyl-carrier protein] + H+ + NADPH ⇌ (R)-3-Hydroxytetradecanoyl-[acyl-carrier protein] + NADP+ | cytoplasm | 1.1.1.100 | OUS_RS06985 or OUS_RS05810 or WP_001160861.1 | -
3-hydroxyacyl-[acyl-carrier-protein] dehydratase (n-C14:0) | (R)-3-Hydroxytetradecanoyl-[acyl-carrier protein] → H2O + trans-Tetradec-2-enoyl-[acyl-carrier protein] | cytoplasm | 4.2.1.59 | - | -
enoyl-[acyl-carrier-protein] reductase (NADH) (n-C14:0) | H+ + NADH + trans-Tetradec-2-enoyl-[acyl-carrier protein] → Myristoyl-ACP (n-C14:0ACP) + NAD+ | cytoplasm | 1.3.1.9 | OUS_RS04645 | -
3-oxoacyl-[acyl-carrier-protein] synthase (n-C16:0) | H+ + Malonyl-[acyl-carrier protein] + Myristoyl-ACP (n-C14:0ACP) → 3-Oxohexadecanoyl-[acyl-carrier protein] + acyl carrier protein + CO2 | cytoplasm | 2.3.1.41 | OUS_RS06975 and OUS_RS04680 | -
3-oxoacyl-[acyl-carrier-protein] reductase (n-C16:0) | 3-Oxohexadecanoyl-[acyl-carrier protein] + H+ + NADPH ⇌ R-3-hydroxypalmitoyl-[acyl-carrier protein] + NADP+ | cytoplasm | 1.1.1.100 | OUS_RS06985 or OUS_RS05810 or WP_001160861.1 | -
Fatty acid biosynthesis (n-C18:0) | Acetoacetyl-ACP + 23 H+ + 7 Malonyl-[acyl-carrier protein] + 16 NADPH → 7 acyl carrier protein + 7 CO2 + 8 H2O + 16 NADP+ + Octadecanoyl-ACP (n-C18:0ACP) | cytoplasm | - | - | -
Fatty Acid Synthase Polyunsaturated Fatty Acid Biosynthesis | 3-Oxostearoyl-ACP + H+ + NADPH → 3-Hydroxystearoyl-ACP + NADP+ | cytoplasm | 2.3.1.85 | WP_001160861.1 | -

Subsystem: Fatty acid synthesis